Reactions with no subsystem in Gemmatimonas aurantiaca (strain T-27 / DSM 14586 / JCM 11422 / NBRC 100505) (part 3 of 5)
Subsystem of Path2Models BMID000000140694, a genome-scale metabolic model of Gemmatimonas aurantiaca (strain T-27 / DSM 14586 / JCM 11422 / NBRC 100505). It holds 659 reactions and 503 genes.

reaction | equation | compartment | EC | gene rule | PMID
MNXR37882_i | CO(2) + a 3-oxo-decanoyl-[acp] + holo-[acyl-carrier protein] <=> an octanoyl-[acp] + a malonyl-[acp] | intracellular | 2.3.1.41 | - | -
MNXR37884_i | CO(2) + a 3-oxo-myristoyl-[acp] + holo-[acyl-carrier protein] <=> a dodecanoyl-[acp] + a malonyl-[acp] | intracellular | 2.3.1.41 | - | -
MNXR64088_i | a cis,cis-delta5,17-C36:2-[acp] + a malonyl-[acp] <=> a cis,cis-delta7,19-3-oxo-C38:2-[acp] + CO(2) + holo-[acyl-carrier protein] | intracellular | 2.3.1.179 | MetaCyc_GI3W_1664_MONOMER or MetaCyc_GI3W_2642_MONOMER or MetaCyc_GI3W_3585_MONOMER | -
MNXR37887_i | H2O + a palmitoyl-[acp] <=> H(+) + palmitate + holo-[acyl-carrier protein] | intracellular | 3.1.2.14 | - | -
MNXR37883_i | CO(2) + a 3-oxo-dodecanoyl-[acp] + holo-[acyl-carrier protein] <=> a decanoyl-[acp] + a malonyl-[acp] | intracellular | 2.3.1.41 | - | -
MNXR23951_i | H(+) + NADH(2-) + a trans-Δ2-decenoyl-[acp] <=> a decanoyl-[acp] + NAD(+) | intracellular | 1.3.1.9 | MetaCyc_GI3W_3644_MONOMER | -
MNXR61473_i | H(+) + NADH(2-) + a [lipoyl-carrier protein] N6-lipoyl-L-lysine <=> a [lipoyl-carrier protein] N6-dihydrolipoyl-L-lysine + NAD(+) | intracellular | 1.8.1.4 | MetaCyc_GI3W_478_MONOMER or MetaCyc_GI3W_753_MONOMER | -
MNXR22320_i | H(+) + NADH(2-) + 3,24-dioxocholest-4-en-26-oyl-CoA <=> NAD(+) + 24-hydroxy-3-oxocholest-4-en-26-oyl-CoA | intracellular | 1.1.1.35 | MetaCyc_GI3W_2808_MONOMER or MetaCyc_GI3W_2909_MONOMER or MetaCyc_GI3W_3328_MONOMER | -
MNXR61444_i | H(+) + NADH(2-) + 3-oxo-fatty acyl-CoA(4-) <=> a (3S)-3-hydroxyacyl-CoA + NAD(+) | intracellular | 1.1.1.211, 1.1.1.35 | MetaCyc_GI3W_2808_MONOMER or MetaCyc_GI3W_2909_MONOMER or MetaCyc_GI3W_3328_MONOMER | -
MNXR20333_i | H2O + a trans-2-enoyl-CoA <=> a (3S)-3-hydroxyacyl-CoA | intracellular | 4.2.1.17, 4.2.1.74 | MetaCyc_GI3W_1065_MONOMER or MetaCyc_GI3W_1074_MONOMER or MetaCyc_GI3W_2808_MONOMER or MetaCyc_GI3W_2909_MONOMER or MetaCyc_GI3W_3326_MONOMER or MetaCyc_GI3W_3638_MONOMER or MetaCyc_GI3W_824_MONOMER or MetaCyc_GI3W_1069_MONOMER | -
MNXR20609_i | a (3R)-3-hydroxyacyl-CoA <=> a (3S)-3-hydroxyacyl-CoA | intracellular | 5.1.2.3 | MetaCyc_GI3W_2909_MONOMER | -
MNXR22324_i | H(+) + NADH(2-) + 3,22-dioxochol-4-en-24-oyl-CoA <=> NAD(+) + 22-hydroxy-3-oxochol-4-en-24-oyl-CoA | intracellular | 1.1.1.35 | MetaCyc_GI3W_2808_MONOMER or MetaCyc_GI3W_2909_MONOMER or MetaCyc_GI3W_3328_MONOMER | -
MNXR61443_i | H(+) + NADH(2-) + 2-methylacetoacetyl-CoA(4-) <=> 2-methyl-3-hydroxybutyryl-CoA + NAD(+) | intracellular | 1.1.1.178 | MetaCyc_GI3W_2136_MONOMER | -
MNXR64201_i | H2O + 2-methylbut-2-enoyl-CoA <=> 2-methyl-3-hydroxybutyryl-CoA | intracellular | 4.2.1.17 | MetaCyc_GI3W_1065_MONOMER or MetaCyc_GI3W_1074_MONOMER or MetaCyc_GI3W_2808_MONOMER or MetaCyc_GI3W_2909_MONOMER or MetaCyc_GI3W_3326_MONOMER or MetaCyc_GI3W_3638_MONOMER or MetaCyc_GI3W_824_MONOMER or MetaCyc_GI3W_1069_MONOMER | -
MNXR22345_i | H(+) + NADH(2-) + 3-[(3aS,4S,5R,7aS)-5-hydroxy-7a-methyl-1-oxo-octahydro-1H-inden-4-yl]-3-oxopropanoyl-CoA <=> NAD(+) + 3-[(3aS,4S,5R,7aS)-5-hydroxy-7a-methyl-1-oxo-octahydro-1H-inden-4-yl]-3-hydroxypropanoyl-CoA | intracellular | 1.1.1.35 | MetaCyc_GI3W_2808_MONOMER or MetaCyc_GI3W_2909_MONOMER or MetaCyc_GI3W_3328_MONOMER | -
MNXR22344_i | H2O + (2E)-3-[(3aS,4S,5R,7aS)-5-hydroxy-7a-methyl-1-oxo-octahydro-1H-inden-4-yl]prop-2-enoyl-CoA <=> 3-[(3aS,4S,5R,7aS)-5-hydroxy-7a-methyl-1-oxo-octahydro-1H-inden-4-yl]-3-hydroxypropanoyl-CoA | intracellular | 4.2.1.- | - | -
MNXR21331_i | H(+) + NADH(2-) + 4-hydroxybenzoyl-acetyl-CoA <=> 3-(4-hydroxyphenyl)-3-hydroxy-propionyl-CoA + NAD(+) | intracellular | 1.1.1.35 | MetaCyc_GI3W_2808_MONOMER or MetaCyc_GI3W_2909_MONOMER or MetaCyc_GI3W_3328_MONOMER | -
MNXR21330_i | H2O + 4-coumaroyl-CoA <=> 3-(4-hydroxyphenyl)-3-hydroxy-propionyl-CoA | intracellular | 4.2.1.17 | MetaCyc_GI3W_1065_MONOMER or MetaCyc_GI3W_1074_MONOMER or MetaCyc_GI3W_2808_MONOMER or MetaCyc_GI3W_2909_MONOMER or MetaCyc_GI3W_3326_MONOMER or MetaCyc_GI3W_3638_MONOMER or MetaCyc_GI3W_824_MONOMER or MetaCyc_GI3W_1069_MONOMER | -
MNXR62629_i | H(+) + NADH(2-) + 3-oxohexanoyl-CoA <=> (S)-3-hydroxyhexanoyl-CoA + NAD(+) | intracellular | 1.1.1.35 | MetaCyc_GI3W_2808_MONOMER or MetaCyc_GI3W_2909_MONOMER | -
MNXR62610_i | H(+) + NADH(2-) + 3-oxodecanoyl-CoA <=> (S)-3-hydroxydecanoyl-CoA + NAD(+) | intracellular | 1.1.1.35 | MetaCyc_GI3W_2808_MONOMER or MetaCyc_GI3W_2909_MONOMER | -
MNXR23948_i | H(+) + NADH(2-) + a crotonyl-[acp] <=> a butyryl-[acp] + NAD(+) | intracellular | 1.3.1.9 | MetaCyc_GI3W_3644_MONOMER | -
MNXR37880_i | CO(2) + a 3-oxo-hexanoyl-[acp] + holo-[acyl-carrier protein] <=> a butyryl-[acp] + a malonyl-[acp] | intracellular | 2.3.1.41 | - | -
MNXR37881_i | CO(2) + a 3-oxo-octanoyl-[acp] + holo-[acyl-carrier protein] <=> a malonyl-[acp] + a hexanoyl-[acp] | intracellular | 2.3.1.41 | - | -
MNXR64071_i | a malonyl-[acp] + a cis,cis-delta19-37-C56:2-[acp] <=> a cis,cis-delta21,39-3-oxo-C58:2-[acp] + CO(2) + holo-[acyl-carrier protein] | intracellular | 2.3.1.179 | MetaCyc_GI3W_1664_MONOMER or MetaCyc_GI3W_2642_MONOMER or MetaCyc_GI3W_3585_MONOMER | -
MNXR64082_i | a cis,cis-delta11,29-3-oxo-C48:2-[acp] + CO(2) + holo-[acyl-carrier protein] <=> a cis,cis-delta9,27-C46:2-[acp] + a malonyl-[acp] | intracellular | 2.3.1.179 | MetaCyc_GI3W_1664_MONOMER or MetaCyc_GI3W_2642_MONOMER or MetaCyc_GI3W_3585_MONOMER | -
MNXR64069_i | a cis,cis-delta7,25-C44:2-[acp] + a malonyl-[acp] <=> a cis,cis-delta9,27-3-oxo-C46:2-[acp] + CO(2) + holo-[acyl-carrier protein] | intracellular | 2.3.1.179 | MetaCyc_GI3W_1664_MONOMER or MetaCyc_GI3W_2642_MONOMER or MetaCyc_GI3W_3585_MONOMER | -
MNXR64016_i | a cis,cis-delta13,31-C50:2-[acp] + a malonyl-[acp] <=> a cis,cis-delta15,33-3-oxo-C52:2-[acp] + CO(2) + holo-[acyl-carrier protein] | intracellular | 2.3.1.179 | MetaCyc_GI3W_1664_MONOMER or MetaCyc_GI3W_2642_MONOMER or MetaCyc_GI3W_3585_MONOMER | -
MNXR64070_i | a cis,cis-delta11,23-3-oxo-C42:2-[acp] + CO(2) + holo-[acyl-carrier protein] <=> a cis,cis-delta9,21-C40:2-[acp] + a malonyl-[acp] | intracellular | 2.3.1.179 | MetaCyc_GI3W_1664_MONOMER or MetaCyc_GI3W_2642_MONOMER or MetaCyc_GI3W_3585_MONOMER | -
MNXR64081_i | a cis,cis-delta3,21-C40:2-[acp] + a malonyl-[acp] <=> a cis,cis-delta5,23-3-oxo-C42:2-[acp] + CO(2) + holo-[acyl-carrier protein] | intracellular | 2.3.1.179 | MetaCyc_GI3W_1664_MONOMER or MetaCyc_GI3W_2642_MONOMER or MetaCyc_GI3W_3585_MONOMER | -
MNXR64090_i | a cis,cis-delta15,33-C52:2-[acp] + a malonyl-[acp] <=> a cis,cis-delta17,35-3-oxo-C54:2-[acp] + CO(2) + holo-[acyl-carrier protein] | intracellular | 2.3.1.179 | MetaCyc_GI3W_1664_MONOMER or MetaCyc_GI3W_2642_MONOMER or MetaCyc_GI3W_3585_MONOMER | -
MNXR64025_i | H(+) + a cis,cis-delta17,35-3-oxo-C54:2-[acp] + NADPH <=> a cis,cis-delta17,35-3-hydroxyC54:2-[acp] + NADP(+) | intracellular | 1.1.1.100 | MetaCyc_GI3W_349_MONOMER or MetaCyc_GI3W_2136_MONOMER or MetaCyc_GI3W_1666_MONOMER | -
MNXR24130_i | H(+) + a 3-oxo-cis-Δ5-dodecenoyl-[acp] + NADPH <=> a 3R-hydroxy cis Δ5-dodecenoyl-[acp] + NADP(+) | intracellular | 1.1.1.100 | MetaCyc_GI3W_349_MONOMER or MetaCyc_GI3W_2136_MONOMER or MetaCyc_GI3W_1666_MONOMER | -
MNXR24131_i | a trans-Δ3-cis-Δ5-dodecenoyl-[acp] + H2O <=> a 3R-hydroxy cis Δ5-dodecenoyl-[acp] | intracellular | 4.2.1.59 | - | -
MNXR23868_i | H(+) + NADPH + a 3-oxo-octanoyl-[acp] <=> a (R)-3-hydroxyoctanoyl-[acp] + NADP(+) | intracellular | 1.1.1.100 | MetaCyc_GI3W_349_MONOMER or MetaCyc_GI3W_2136_MONOMER | -
MNXR20007_i | H2O + a trans oct-2-enoyl-[acp] <=> a (R)-3-hydroxyoctanoyl-[acp] | intracellular | 4.2.1.59 | - | -
MNXR64037_i | H(+) + a cis,cis-delta9,21-3-oxo-C40:2-[acp] + NADPH <=> a cis,cis-delta9,21-3-hydroxyC40:2-[acp] + NADP(+) | intracellular | 1.1.1.100 | MetaCyc_GI3W_349_MONOMER or MetaCyc_GI3W_2136_MONOMER or MetaCyc_GI3W_1666_MONOMER | -
MNXR23871_i | H(+) + NADPH + a 3-oxo-decanoyl-[acp] <=> NADP(+) + an (R)-3-hydroxydecanoyl-[acp] | intracellular | 1.1.1.100 | MetaCyc_GI3W_349_MONOMER or MetaCyc_GI3W_2136_MONOMER | -
MNXR20342_i | H2O + a trans-Δ2-decenoyl-[acp] <=> an (R)-3-hydroxydecanoyl-[acp] | intracellular | 4.2.1.59 | - | -
MNXR64058_i | H(+) + a cis,cis-delta5,17-3-oxo-C36:2-[acp] + NADPH <=> a cis,cis-delta5,17-3-hydroxyC36:2[acp] + NADP(+) | intracellular | 1.1.1.100 | MetaCyc_GI3W_349_MONOMER or MetaCyc_GI3W_2136_MONOMER or MetaCyc_GI3W_1666_MONOMER | -
MNXR23874_i | H(+) + NADPH + a 3-oxo-dodecanoyl-[acp] <=> a (R)-3-hydroxydodecanoyl-[acp] + NADP(+) | intracellular | 1.1.1.100 | MetaCyc_GI3W_349_MONOMER or MetaCyc_GI3W_2136_MONOMER | -
MNXR23875_i | H2O + a trans dodec-2-enoyl-[acp] <=> a (R)-3-hydroxydodecanoyl-[acp] | intracellular | 4.2.1.59 | - | -
MNXR64075_i | H(+) + a cis,cis-delta11,23-3-oxo-C42:2-[acp] + NADPH <=> a cis,cis-delta11,23-3-hydroxyC42:2-[acp] + NADP(+) | intracellular | 1.1.1.100 | MetaCyc_GI3W_349_MONOMER or MetaCyc_GI3W_2136_MONOMER or MetaCyc_GI3W_1666_MONOMER | -
RXN-14014 | (4S)-4-hydroxy-2,3,4,5-tetrahydro-(2S)-dipicolinate + NADPH + H(+) <=> (S)-2,3,4,5-tetrahydrodipicolinate(2-) + NADP(+) + H2O | intracellular | - | MetaCyc_GI3W_1825_MONOMER | -
MNXR19113_i: (6E)-8-oxogeraniol:NADP+ oxidoreductase | H(+) + (6E)-8-oxogeranial + NADPH <=> (6E)-8-oxogeraniol + NADP(+) | intracellular | 1.1.1.-, 1.1.1.324 | - | -
MNXR19111_i: (6E)-8-hydroxygeranial:NADP+ oxidoreductase | H(+) + (6E)-8-oxogeranial + NADPH <=> (6E)-8-hydroxygeranial + NADP(+) | intracellular | 1.1.1.-, 1.1.1.324 | - | -
MNXR62581_i | H(+) + plastoquinone-9 + NADPH <=> plastoquinol-9 + NADP(+) | intracellular | 1.6.5.2 | MetaCyc_GI3W_1531_MONOMER | -
MNXR22015_i | plastoquinol-9 + 9,9',15-tri-cis-zeta-carotene <=> plastoquinone-9 + 15,9'-di-cis-phytofluene | intracellular | 1.3.5.5 | MetaCyc_GI3W_2459_MONOMER | -
MNXR22014_i | plastoquinol-9 + 15,9'-di-cis-phytofluene <=> plastoquinone-9 + 15-cis-phytoene | intracellular | 1.3.5.5 | MetaCyc_GI3W_2459_MONOMER | -
MNXR21412_i | 2 plastoquinol-9 + 9,9',15-tri-cis-zeta-carotene <=> 2 plastoquinone-9 + 15-cis-phytoene | intracellular | 1.3.5.5 | MetaCyc_GI3W_2459_MONOMER | -
MNXR62927_i | 2 trans,trans,cis-Geranylgeranyl diphosphate <=> 2 diphosphate(3-) + 15-cis-phytoene | intracellular | 2.5.1.32 | MetaCyc_GI3W_2457_MONOMER | -
RXN66-483 | a 2-methyl branched 2,3,4-saturated fatty acid: + CoA + ATP <=> a 2-methyl branched 2,3,4-saturated fatty acyl-CoA: + diphosphate(3-) + AMP | intracellular | - | MetaCyc_GI3W_791_MONOMER or MetaCyc_GI3W_792_MONOMER or MetaCyc_GI3W_655_MONOMER | -
MNXR2015_i | diphosphate(3-) + AMP + linoleoyl-CoA(4-) <=> CoA + linoleate + ATP | intracellular | 6.2.1.3 | MetaCyc_GI3W_791_MONOMER or MetaCyc_GI3W_792_MONOMER or MetaCyc_GI3W_655_MONOMER | -
MNXR64141_i | diphosphate(3-) + AMP + a 3-methyl-branched 2,3,4-saturated fatty acyl-CoA <=> CoA + ATP + a 3-methyl-branched 2,3,4-saturated fatty acid | intracellular | 6.2.1.- | MetaCyc_GI3W_791_MONOMER or MetaCyc_GI3W_792_MONOMER or MetaCyc_GI3W_655_MONOMER | -
MNXR22988_i | diphosphate(3-) + AMP + acyl-CoA <=> CoA + ATP + oleate | intracellular | 6.2.1.3 | MetaCyc_GI3W_791_MONOMER or MetaCyc_GI3W_792_MONOMER or MetaCyc_GI3W_655_MONOMER | -
MNXR2010_i | diphosphate(3-) + AMP + oleoyl-CoA(4-) <=> CoA + ATP + oleate | intracellular | 6.2.1.3 | MetaCyc_GI3W_791_MONOMER or MetaCyc_GI3W_792_MONOMER or MetaCyc_GI3W_655_MONOMER | -
MNXR22237_i | H2O + an all-trans-retinyl ester <=> oleate + all-trans-retinol | intracellular | 3.1.1.1 | MetaCyc_GI3W_2525_MONOMER | -
MNXR22341_i | diphosphate(3-) + AMP + 3-[(3aS,4S,7aS)-7a-methyl-1,5-dioxo-octahydro-1H-inden-4-yl]propanoyl-CoA <=> CoA + ATP + 9,17-dioxo-1,2,3,4,10,19-hexanorandrostan-5-oate | intracellular | 6.2.1.3 | MetaCyc_GI3W_791_MONOMER or MetaCyc_GI3W_792_MONOMER or MetaCyc_GI3W_655_MONOMER | -
MNXR55347_i | diphosphate(3-) + AMP + α-linolenoyl-CoA <=> CoA + ATP + alpha-linolenate | intracellular | 6.2.1.3 | MetaCyc_GI3W_791_MONOMER or MetaCyc_GI3W_792_MONOMER or MetaCyc_GI3W_655_MONOMER | -
MNXR62670_i | 2 H(+) + 3-oxocholest-4-en-26-oate + CoA + ATP <=> diphosphate(3-) + AMP + 3-oxocholest-4-en-26-oyl-CoA | intracellular | 6.2.1.3 | MetaCyc_GI3W_791_MONOMER or MetaCyc_GI3W_792_MONOMER or MetaCyc_GI3W_655_MONOMER | -
MNXR62726_i | diphosphate(3-) + AMP + eicosapentaenoyl-CoA <=> CoA + all-cis-5,8,11,14,17-icosapentaenoate + ATP | intracellular | 6.2.1.3 | MetaCyc_GI3W_791_MONOMER or MetaCyc_GI3W_792_MONOMER or MetaCyc_GI3W_655_MONOMER | -
MNXR1994_i | caprate + CoA + ATP <=> diphosphate(3-) + AMP + decanoyl-CoA | intracellular | 6.2.1.3 | MetaCyc_GI3W_791_MONOMER or MetaCyc_GI3W_792_MONOMER | -
MNXR2041_i | diphosphate(3-) + AMP + octanoyl-CoA(4-) <=> CoA + ATP + octanoate | intracellular | 6.2.1.2, 6.2.1.3 | MetaCyc_GI3W_791_MONOMER or MetaCyc_GI3W_792_MONOMER | -
RXN66-480 | phytenate: C20H37O2 + ATP + CoA <=> phytenoyl-CoA: C41H68N7O17P3S + AMP + diphosphate(3-) | intracellular | - | MetaCyc_GI3W_791_MONOMER or MetaCyc_GI3W_792_MONOMER or MetaCyc_GI3W_655_MONOMER | -
RXN66-484 | pristanate + CoA + ATP <=> pristanoyl-CoA + diphosphate(3-) + AMP | intracellular | - | MetaCyc_GI3W_791_MONOMER or MetaCyc_GI3W_792_MONOMER | -
MNXR55353_i | diphosphate(3-) + (Z)-15-tetracosenoyl-CoA + AMP <=> CoA + ATP + nervonate | intracellular | 6.2.1.3 | MetaCyc_GI3W_791_MONOMER or MetaCyc_GI3W_792_MONOMER or MetaCyc_GI3W_655_MONOMER | -
MNXR61848_i | diphosphate(3-) + AMP + acetoacetyl-CoA <=> CoA + acetoacetate + ATP | intracellular | 6.2.1.16 | MetaCyc_GI3W_2173_MONOMER | -
MNXR61623_i | acetoacetate + butanoyl-CoA <=> butyrate + acetoacetyl-CoA | intracellular | 2.8.3.9 | - | -
MNXR63284_i | H(+) + NADPH + acetoacetyl-CoA <=> (R)-3-hydroxybutanoyl-CoA(4-) + NADP(+) | intracellular | 1.1.1.36 | - | -
MNXR24265_i | 3 H(+) + methyl-1,4-benzoquinone + NADPH <=> methyl-1,4-benzoquinol + NADP(+) | intracellular | 1.6.5.- | MetaCyc_GI3W_1531_MONOMER | -
MNXR60400_i: NADPH:quinone oxidoreductase | H(+) + a quinone + NADPH <=> a quinol + NADP(+) | intracellular | 1.6.5.10, 1.6.5.2 | MetaCyc_GI3W_1531_MONOMER | -
MNXR37177_i | a quinone + (S)-malate <=> a quinol + oxaloacetate | intracellular | 1.1.5.4 | MetaCyc_GI3W_2440_MONOMER | -
MNXR1171_i: citrate oxaloacetate-lyase (forming acetate from the pro-S carboxymethyl group of citrate) | citrate <=> acetate + oxaloacetate | intracellular | 4.1.3.6 | GAU_0571 | -
MNXR15807_i: O3-acetyl-L-serine:thiosulfate 2-amino-2-carboxyethyltransferase (reducing, L-cysteine-forming) | H(+) + thioredoxin + trioxidosulfanidosulfate(1-) + O-acetyl-L-serine zwitterion <=> thioredoxin disulfide + acetate + L-cysteine zwitterion + HSO(3)(-) | intracellular | 2.5.1.47, 2.5.1.49, 4.2.99.8 | GAU_0285 or GAU_3790 or GAU_2222 | -
MNXR15376_i: O3-Acetyl-L-serine acetate-lyase (adding hydrogen sulfide) | 2 H(+) + acetate + L-selenocysteine zwitterion <=> H(+) + O-acetyl-L-serine zwitterion + hydrogen selenide | intracellular | 2.5.1.47 | MetaCyc_GI3W_287_MONOMER or MetaCyc_GI3W_3843_MONOMER | -
MNXR585_i: O-acetyl-L-homoserine:methanethiol 3-amino-3-carboxypropyltransferase | H(+) + acetate + L-methionine zwitterion <=> methanethiol + O-acetyl-L-homoserine zwitterion | intracellular | 2.5.1.49, 4.2.99.10 | MetaCyc_GI3W_2271_MONOMER | -
RXN-14007 | 1-methylthio-xylulose 5-phosphate: C6H11O7PS + 2 H(+) <=> 1-deoxy-D-xylulose 5-phosphate(2-) + methanethiol | intracellular | - | - | -
MNXR15065_i: R02508 | H(+) + succinate(2-) + cystathionine <=> L-cysteine zwitterion + O-succinyl-L-homoserinate(1-) | intracellular | 2.5.1.48 | GAU_3167 | -
MNXR24160_i | L-cysteine zwitterion + an L-cysteine desulfurase <=> L-alanine zwitterion + an [L-cysteine desulfurase]-S-sulfanyl-L-cysteine | intracellular | 2.8.1.7 | MetaCyc_GI3W_2754_MONOMER or MetaCyc_GI3W_3085_MONOMER | -
MNXR22265_i | AMP + an L-cysteine desulfurase + a thiocarboxy-adenylated-[ThiS-Protein] <=> an [L-cysteine desulfurase]-S-sulfanyl-L-cysteine + a carboxy-adenylated-[ThiS sulfur-carrier protein] | intracellular | - | - | -
MNXR49618_i | an L-cysteine desulfurase + S-sulfanyl-[acceptor] <=> an [L-cysteine desulfurase]-S-sulfanyl-L-cysteine + a sulfur acceptor | intracellular | - | MetaCyc_GI3W_2754_MONOMER or MetaCyc_GI3W_3085_MONOMER | -
MNXR62633_i | H(+) + L-cysteine zwitterion + a sulfur acceptor <=> L-alanine zwitterion + S-sulfanyl-[acceptor] | intracellular | 2.8.1.7 | MetaCyc_GI3W_2754_MONOMER or MetaCyc_GI3W_3085_MONOMER | -
MNXR49040_i | H(+) + biotin + 2 5'-deoxyadenosine + 2 L-methionine zwitterion + an unsulfurated sulfur acceptor <=> dethiobiotin(1-) + 2 S-adenosyl-L-methionine + S-sulfanyl-[acceptor] | intracellular | 2.8.1.6 | MetaCyc_GI3W_2896_MONOMER | -
MNXR8095_i: S-adenosyl-L-methionine:fluoride adenosyltransferase | 5'-deoxy-5'-fluoroadenosine + L-methionine zwitterion <=> S-adenosyl-L-methionine + fluoride | intracellular | 2.5.1.63 | - | -
MNXR24277_i | S-adenosyl-L-homocysteine + a methylated ribosomal protein L11 <=> S-adenosyl-L-methionine + a non-methylated ribosomal protein L11 | intracellular | - | MetaCyc_GI3W_1931_MONOMER | -
MNXR62389_i | S-adenosyl-L-homocysteine + malonyl-CoA methyl ester <=> S-adenosyl-L-methionine + malonyl-CoA | intracellular | 2.1.1.197 | - | -
MNXR61852_i | H(+) + ADP + phosphate + malonyl-CoA <=> acetyl-CoA(4-) + ATP + bicarbonate | intracellular | 6.4.1.2 | MetaCyc_GI3W_1738_MONOMER or MetaCyc_GI3W_1961_MONOMER or MetaCyc_GI3W_744_MONOMER or MetaCyc_GI3W_1788_MONOMER | -
MNXR62331_i | H(+) + NADH(2-) + bicarbonate + propanoyl-CoA <=> CoA + H2O + NAD(+) + (S)-methylmalonate semialdehyde | intracellular | 1.2.1.27 | - | -
RXN-14056 | (R)-methylmalonate-semialdehyde <=> (S)-methylmalonate semialdehyde | intracellular | - | - | -
MNXR23954_i | H(+) + NADH(2-) + a trans hexadecenoyl-[acp] <=> a palmitoyl-[acp] + NAD(+) | intracellular | 1.3.1.9 | MetaCyc_GI3W_3644_MONOMER | -
MNXR20330_i | H(+) + NADH(2-) + a trans-2-enoyl-[acyl-carrier protein] <=> a 2,3,4-saturated fatty acyl-[acp] + NAD(+) | intracellular | 1.3.1.9 | MetaCyc_GI3W_3644_MONOMER | -
MNXR36837_i | CO(2) + a 3-oxoacyl-[acp] + holo-[acyl-carrier protein] <=> a 2,3,4-saturated fatty acyl-[acp] + a malonyl-[acp] | intracellular | 2.3.1.41 | - | -
MNXR20331_i | H(+) + a trans-2-enoyl-[acyl-carrier protein] + NADPH <=> NADP(+) + a 2,3,4-saturated fatty acyl-[acp] | intracellular | 1.3.1.10 | - | -
MNXR3146_i | H(+) + (S)-2-hydroxy-2-ethyl-3-oxobutanoate + NADPH <=> (2R,3R)-2,3-dihydroxy-3-methylpentanoate + NADP(+) | intracellular | 1.1.1.86 | - | -
MNXR24381_i | a (1'-hydroxy-3',5'-dioxo-2'-(3''-oxobutanoyl)cyclohexyl)-3,5-dioxohexanethioate-[PKS-acp] + NADPH <=> a (1',5'-dihydroxy-3'-oxo-2'-(3''-oxobutanoyl)cyclohexyl)-3,5-dioxohexanethioate-[PKS-acp] + NADP(+) | intracellular | 1.3.1.- | MetaCyc_GI3W_2734_MONOMER or MetaCyc_GI3W_3049_MONOMER | -
MNXR62516_i | H(+) + H(+) + apo-4'-lycopenoate + NADPH <=> apo-4'-lycopenal + H2O + NADP(+) | intracellular | 1.2.1.- | MetaCyc_GI3W_1074_MONOMER or MetaCyc_GI3W_1181_MONOMER or MetaCyc_GI3W_2099_MONOMER or MetaCyc_GI3W_3435_MONOMER | -
MNXR5632_i | H(+) + oxalatosuccinate(3-) + NADPH <=> D-threo-isocitrate(3-) + NADP(+) | intracellular | 1.1.1.-, 1.1.1.42 | MetaCyc_GI3W_2379_MONOMER or MetaCyc_GI3W_2528_MONOMER | -
MNXR444_i | H2O + cis-aconitate(3-) <=> D-threo-isocitrate(3-) | intracellular | 4.2.1.3 | MetaCyc_GI3W_2671_MONOMER | -
RXN-14047 | citrate <=> D-threo-isocitrate(3-) | intracellular | - | MetaCyc_GI3W_2671_MONOMER | -
MNXR37828_i | 3 H(+) + NADP(+) + divinyl protochlorophyllide a <=> NADPH + 131-oxo-magnesium-protoporphyrin IX 13-monomethyl ester | intracellular | 1.14.13.- | - | -
MNXR37827_i | 3 H(+) + NADP(+) + 131-oxo-magnesium-protoporphyrin IX 13-monomethyl ester <=> NADPH + 131-hydroxy-magnesium-protoporphyrin IX 13-monomethyl ester | intracellular | 1.14.13.- | - | -
MNXR52397_i | H2O + NADPH + magnesium-protoporphyrin IX 13-monomethyl ester <=> 3 H(+) + NADP(+) + 131-hydroxy-magnesium-protoporphyrin IX 13-monomethyl ester | intracellular | 1.14.13.- | - | -
MNXR24132_i | H(+) + a trans-Δ3-cis-Δ5-dodecenoyl-[acp] + NADPH <=> a cis-Δ5-dodecenoyl-[acp] + NADP(+) | intracellular | 1.3.1.10 | - | -
MNXR37315_i | a 3-oxo-cis-Δ7-tetradecenoyl-[acp] + CO(2) + holo-[acyl-carrier protein] <=> a cis-Δ5-dodecenoyl-[acp] + a malonyl-[acp] | intracellular | 2.3.1.41 | - | -
MNXR64030_i | a cis,cis-delta3,15-C34:2-[acp] + a malonyl-[acp] <=> a cis,cis-delta5,17-3-oxo-C36:2-[acp] + CO(2) + holo-[acyl-carrier protein] | intracellular | 2.3.1.179 | MetaCyc_GI3W_1664_MONOMER or MetaCyc_GI3W_2642_MONOMER or MetaCyc_GI3W_3585_MONOMER | -
MNXR64046_i | a cis,cis-delta11,23-C42:2-[acp] + a malonyl-[acp] <=> a cis,cis-delta13,25-3-oxo-C44:2-[acp] + CO(2) + holo-[acyl-carrier protein] | intracellular | 2.3.1.179 | MetaCyc_GI3W_1664_MONOMER or MetaCyc_GI3W_2642_MONOMER or MetaCyc_GI3W_3585_MONOMER | -
MNXR64060_i | a cis,cis-delta13,25-C44:2-[acp] + a malonyl-[acp] <=> a cis,cis-delta15,27-3-oxo-C46:2-[acp] + CO(2) + holo-[acyl-carrier protein] | intracellular | 2.3.1.179 | MetaCyc_GI3W_1664_MONOMER or MetaCyc_GI3W_2642_MONOMER or MetaCyc_GI3W_3585_MONOMER | -
MNXR64087_i | a cis,cis-delta17,29-C48:2-[acp] + a malonyl-[acp] <=> a cis,cis-delta19,31-3-oxo-C50:2-[acp] + CO(2) + holo-[acyl-carrier protein] | intracellular | 2.3.1.179 | MetaCyc_GI3W_1664_MONOMER or MetaCyc_GI3W_2642_MONOMER or MetaCyc_GI3W_3585_MONOMER | -
MNXR64055_i | a cis,cis-delta17,35-C54:2-[acp] + a malonyl-[acp] <=> a cis,cis-delta19,37-3-oxo-C56:2-[acp] + CO(2) + holo-[acyl-carrier protein] | intracellular | 2.3.1.179 | MetaCyc_GI3W_1664_MONOMER or MetaCyc_GI3W_2642_MONOMER or MetaCyc_GI3W_3585_MONOMER | -
MNXR64023_i | a cis,cis-delta7,19-C38:2-[acp] + a malonyl-[acp] <=> a cis,cis-delta9,21-3-oxo-C40:2-[acp] + CO(2) + holo-[acyl-carrier protein] | intracellular | 2.3.1.179 | MetaCyc_GI3W_1664_MONOMER or MetaCyc_GI3W_2642_MONOMER or MetaCyc_GI3W_3585_MONOMER | -
MNXR37931_i | a cis-Δ3-decenoyl-[acp] + a malonyl-[acp] <=> a 3-oxo-cis-Δ5-dodecenoyl-[acp] + CO(2) + holo-[acyl-carrier protein] | intracellular | - | - | -
MNXR16307_i: 4-(phosphonooxy)threonine:NAD oxidoreductase | NADH(2-) + 3-ammonio-2-oxopropyl phosphate(1-) + CO(2) <=> 4-(phosphonooxy)-L-threonine + NAD(+) | intracellular | 1.1.1.262 | MetaCyc_GI3W_2193_MONOMER | -
MNXR23934_i | H(+) + NADH(2-) + a trans-octadec-2-enoyl-[acp] <=> a stearoyl-[acp] + NAD(+) | intracellular | 1.3.1.9 | - | -
MNXR23949_i | H(+) + NADH(2-) + a trans hex-2-enoyl-[acp] <=> a hexanoyl-[acp] + NAD(+) | intracellular | 1.3.1.9 | - | -
MNXR23952_i | H(+) + NADH(2-) + a trans dodec-2-enoyl-[acp] <=> a dodecanoyl-[acp] + NAD(+) | intracellular | 1.3.1.9 | - | -
MNXR56671_i: acyl-[acyl-carrier-protein]:NAD+ oxidoreductase | H(+) + NADH(2-) + a trans-2-enoyl-[acyl-carrier protein] <=> NAD(+) + acyl-[acyl-carrier protein] | intracellular | 1.3.1.9 | MetaCyc_GI3W_3644_MONOMER | -
RXN-13835 | acyl-[acyl-carrier protein] + a reduced flavodoxin + dioxygen <=> a 7-hydroxy-long-chain acyl-[acp]: + an oxidized flavodoxin + H2O | intracellular | - | - | -
MNXR24364_i | H2O + an oxidized flavodoxin + dUTP(3-) <=> UTP (3-) + a reduced flavodoxin | intracellular | - | - | -
MNXR24363_i | H2O + dCTP(3-) + an oxidized flavodoxin <=> a reduced flavodoxin + CTP(3-) | intracellular | - | - | -
RXN-13837 | 7-oxoheptanoyl-[acyl-carrier-protein]: + an oxidized flavodoxin + H2O <=> a pimelyl-[acp] + a reduced flavodoxin + H(+) | intracellular | - | - | -
RXN-13834 | acyl-[acyl-carrier protein] + 2 a reduced flavodoxin + 3 dioxygen <=> a pimelyl-[acp] + an n-alkanal + 2 an oxidized flavodoxin + 3 H2O + H(+) | intracellular | - | - | -
RXN-13991 | a 7,8-dihydroxy-long-chain acyl-[acp]: + dioxygen + a reduced flavodoxin <=> 7-oxoheptanoyl-[acyl-carrier-protein]: + an n-alkanal + 2 H2O + an oxidized flavodoxin | intracellular | - | - | -
RXN-13836 | a 7-hydroxy-long-chain acyl-[acp]: + a reduced flavodoxin + dioxygen <=> a 7,8-dihydroxy-long-chain acyl-[acp]: + an oxidized flavodoxin + H2O | intracellular | - | - | -
MNXR24365_i | H2O + dATP + an oxidized flavodoxin <=> ATP + a reduced flavodoxin | intracellular | - | - | -
MNXR24366_i | H2O + dGTP(3-) + an oxidized flavodoxin <=> a reduced flavodoxin + GTP | intracellular | - | - | -
MNXR63932_i | H(+) + a 1,2-diacylglycerol-3-phosphate + CTP(3-) <=> diphosphate(3-) + a CDP-2,3,4-saturated-diacylglycerol | intracellular | 2.7.7.41 | MetaCyc_GI3W_1803_MONOMER | -
MNXR14612_i | diphosphate(3-) + RNA <=> RNA + ribonucleoside triphosphate | intracellular | 2.7.7.48, 2.7.7.6 | MetaCyc_GI3W_867_MONOMER or MetaCyc_GI3W_868_MONOMER or MetaCyc_GI3W_2009_MONOMER | -
MNXR17217_i | RNA + ribonucleoside diphosphate <=> RNA + phosphate | intracellular | 2.7.7.56, 2.7.7.8 | MetaCyc_GI3W_1593_MONOMER or MetaCyc_GI3W_1947_MONOMER or MetaCyc_GI3W_1796_MONOMER | -
MNXR61660_i | RNA + H2O <=> a 3' phosphooligonucleotide + nucleoside 3'-phosphate | intracellular | 3.1.27.1, 3.1.27.5 | MetaCyc_GI3W_1731_MONOMER or MetaCyc_GI3W_3071_MONOMER | -
MNXR56468_i: Nucleoside-2',3'-cyclic-phosphate 3'-nucleotidohydrolase | H2O + a nucleoside 2',3'-cyclic phosphate <=> H(+) + nucleoside 3'-phosphate | intracellular | 3.1.4.16 | MetaCyc_GI3W_2407_MONOMER | -
MNXR8314_i: ATP:nucleoside-diphosphate phosphotransferase | H(+) + ATP + ribonucleoside diphosphate <=> ribonucleoside triphosphate + ADP | intracellular | 2.7.4.6 | MetaCyc_GI3W_1672_MONOMER | -
MNXR63945_i | H(+) + diphosphate(3-) + GTP <=> H(+) + guanosine 3'-diphosphate 5'-triphosphate + H2O | intracellular | 3.1.7.2 | MetaCyc_GI3W_1991_MONOMER | -
MNXR20176_i | a biotinylated [BCCP monomer] + diphosphate(3-) + AMP <=> a [biotin-carboxyl-carrier protein monomer] + ATP + biotin | intracellular | 6.3.4.15 | MetaCyc_GI3W_1556_MONOMER | -
MNXR63935_i | Dimethylallyl diphosphate + polynucleotide <=> diphosphate(3-) + a tRNA containing N6-dimethylallyladenosine | intracellular | 2.5.1.75 | MetaCyc_GI3W_1553_MONOMER | -
MNXR62077_i | diphosphate(3-) + AMP + propanoyl-CoA <=> CoA + ATP + propionate | intracellular | 6.2.1.17 | MetaCyc_GI3W_3244_MONOMER | -